AGORA2 Staphylococcus aureus M1533: Biotin metabolism
Organism: Staphylococcus aureus M1533
4 reactions and 5 genes.

- L-alanine + H+ + Pimeloyl-CoA ⇌ 8-Amino-7-oxononanoate + CO2 + CoA in the cytosol. 8-amino-7-oxononanoate synthase (EC 2.3.1.47), no gene assigned. MetaNetX MNXR733.
- 8-Amino-7-oxononanoate + S-Adenosyl-L-methionine ⇌ S-Adenosyl-4-methylthio-2-oxobutanoate + 7,8-Diaminononanoate in the cytosol. adenosylmethionine-8-amino-7-oxononanoate transaminase (EC 2.6.1.62), encoded by 1158501.3.1898.peg. MetaNetX MNXR700.
- Holocarboxylase (biotin covalent bound to Lys residue of apoC) + ATP + Bicarbonate → ADP + Carboxybiotin-carboxyl-carrier protein + H+ + phosphate in the cytosol. biotin-carboxyl-carrier-protein:carbon-dioxide ligase (ADP-forming), encoded by UEI_RS08790 and UEI_RS09135 and unknown gene and UEI_RS09130.
- S-Adenosyl-L-methionine + Dethiobiotin + Sulfur → Biotin + 5-Deoxyadenosine + H+ + L-methionine in the cytosol. Biotin synthase (EC 2.8.1.6), encoded by 1158501.3.1897.peg. MetaNetX MNXR81823.

Genes: 1158501.3.1898.peg, UEI_RS08790, UEI_RS09135, UEI_RS09130, 1158501.3.1897.peg